Nucleotide salvage pathway in Salmonella enterica subsp enterica serovar Montevideo str 531954
Subsystem of AGORA2 Salmonella enterica subsp enterica serovar Montevideo str 531954, a genome-scale metabolic model of Salmonella enterica subsp enterica serovar Montevideo str 531954, version 2.01. It holds 4 reactions and 6 genes.

- Adenine + 5-Phospho-alpha-D-ribose 1-diphosphate → AMP + Diphosphate in the cytosol. Adenine Phosphoribosyltransferase (EC 2.4.2.7, 2.4.2.8), encoded by WP_000127350.1 or SEEM954_RS29240. Rhea 16612; KEGG R00190; MetaNetX MNXR95482.
- Guanine + 5-Phospho-alpha-D-ribose 1-diphosphate → GMP + Diphosphate in the cytosol. Guanine Phosphoribosyltransferase (EC 2.4.2.22, 2.4.2.7, 2.4.2.8), encoded by SEEM954_RS36070 or SEEM954_RS27285. Rhea 25427; KEGG R01229; MetaNetX MNXR100409.
- Hypoxanthine + 5-Phospho-alpha-D-ribose 1-diphosphate → IMP + Diphosphate in the cytosol. Hypoxanthine Phosphoribosyltransferase (Hypoxanthine) (EC 2.4.2.8), encoded by SEEM954_RS36070. Rhea 17976; KEGG R01132; MetaNetX MNXR100752.
- 5-Phospho-alpha-D-ribose 1-diphosphate + uracil → Diphosphate + UMP in the cytosol. uracil phosphoribosyltransferase (EC 2.4.2.9), encoded by (WP_000706208.1 or SEEM954_RS39440) and unknown gene. KEGG R00966; MetaNetX MNXR105142.